One subsystem of Clostridiales sp. 1_7_47FAA (cgj-tang/MAMBO_MCMC_run), a genome-scale metabolic model of unclassified Eubacteriales: 5 reactions and 7 genes.
The model file names no subsystems; reactions are grouped by the subsystem or pathway that their identifiers have in BiGG, VMH, KEGG or MetaCyc, so a group may be only a fragment of its pathway.

1. dihydropyrimidinase (5,6-dihydrouracil), EC 3.5.2.2
   5,6-dihydrouracil + H2O -> N-carbamoyl-beta-alaninate + H+  (cytosol)
   Genes: 0000000.0.peg.12 [g385] or 0000000.0.peg.2143 [g386] or 0000000.0.peg.88 [g387]

2. dihydropyrimidinase (dihydrothymine), EC 3.5.2.2
   5,6-dihydrothymine + H2O -> 3-Ureidoisobutyrate + H+  (cytosol)
   Genes: 0000000.0.peg.12 [g385] or 0000000.0.peg.2143 [g386] or 0000000.0.peg.88 [g387]

3. 5-Methylcytosine aminohydrolase, EC 3.5.4.1
   5-Methylcytosine + H2O + H+ -> Ammonium + Thymine  (cytosol)
   Genes: 0000000.0.peg.2505 [g317] or 0000000.0.peg.4186 [g318]

4. pyrimidine nucleoside phosphorylase cytosine, EC 2.4.2.2
   cytosine + alpha-D-Ribose 1-phosphate <-> Cytidine + phosphate  (cytosol)
   Genes: 0000000.0.peg.2083 [g477]

5. P1,P4-Bis(5-nucleosyl)-tetraphosphate nucleotidohydrolase, EC 3.6.1.17
   H2O + P1,P4-Bis(5-uridyl) tetraphosphate; UppppU <-> 2 H+ + UMP + UTP  (cytosol)
   Genes: 0000000.0.peg.3788 [g1224]

Genes: 0000000.0.peg.12, 0000000.0.peg.2143, 0000000.0.peg.88, 0000000.0.peg.2505, 0000000.0.peg.4186, 0000000.0.peg.2083, 0000000.0.peg.3788

Subsystem: Pyrimidine catabolism